411467.62 (emmamglass/ProbioticsAndWomensHealth): Propanoate metabolism
Organism: Pseudoflavonifractor capillosus ATCC 29799
7 reactions and 15 genes.
The model file names no subsystems; reactions are grouped by the subsystem or pathway that their identifiers have in BiGG, VMH, KEGG or MetaCyc, so a group may be only a fragment of its pathway.
The model names genes by KEGG entries, such as fpla:A4U99_04005. These are probably homologs, not this organism's own genes.

1. ATP:propanoate phosphotransferase (rxn28091_c), EC 2.7.2.1, 2.7.2.15
   Propionate + ATP ⇌ Propionyl phosphate + ADP  (cytosol)
   Genes: fpla:A4U99_04005 or acom:CEW83_03290

2. PTAALT-RXN (rxn28107_c), EC 2.3.1.-, 2.3.1.222, 2.3.1.8
   Propionyl-CoA + Phosphate ⇌ CoA + Propionyl phosphate  (cytosol)
   Genes: rtg:NCTC13098_06494 or fpla:A4U99_00030 or fpla:A4U99_02280 or fpla:A4U99_13275

3. Propane-1,3-diol:NAD+ 1-oxidoreductase (rxn01710_c), EC 1.1.1.1, 1.1.1.202
   Propanal + NADH + H+ ⇌ Optal + NAD  (cytosol)
   Genes: fpla:A4U99_13345 or fpla:A4U99_02240

4. Glycerone-Phosphate Phosphate-Lyase (Methylglyoxal-Forming) (rxn00748_c), EC 4.2.3.3
   Glycerone-phosphate → 2-Oxopropanal + Phosphate  (cytosol)
   Genes: fpla:A4U99_00065 or rho:RHOM_09310

5. Lactoyl-CoA hydro-lyase (rxn02123_c), EC 4.2.1.54
   Lactoyl-CoA ⇌ Acrylyl-CoA + H2O  (cytosol)
   Genes: meg:DKB62_04100

6. 2-Oxobutanoate formate lyase (rxn35425_c), EC 2.3.1.-, 2.3.1.54
   CoA + 2-Oxobutyrate ⇌ Formate + Propionyl-CoA  (cytosol)
   Genes: bhan:CGC63_05160 or blau:DQQ01_10720 or dsa:Desal_2091

7. Propane-1,2-diol:NAD+ oxidoreductase (rxn01615_c), EC 1.1.1.77
   1,2-Propanediol + NAD ⇌ NADH + H+ + L-Lactaldehyde  (cytosol)
   Genes: rob:CK5_32750

Genes: fpla:A4U99_04005, acom:CEW83_03290, fpla:A4U99_13345, fpla:A4U99_02240, fpla:A4U99_00065, rho:RHOM_09310, rtg:NCTC13098_06494, fpla:A4U99_00030, fpla:A4U99_02280, fpla:A4U99_13275, meg:DKB62_04100, bhan:CGC63_05160, blau:DQQ01_10720, dsa:Desal_2091, rob:CK5_32750